# Lysine biosynthesis - Burkholderia pseudomallei MSHR305
KEGG pathway bpse00300
Organism: Burkholderia pseudomallei MSHR305 (Prokaryotes > Bacteria > Betaproteobacteria > Burkholderia)
Derived from the reference map by orthology, which does not show that the pathway is active here.
Class: Metabolism > Amino acid metabolism

Lysine biosynthesis, succinyl-DAP pathway, aspartate => lysine (module M00016, complete in this genome)
Step 1: L-Aspartate => 4-Phospho-L-aspartate. ATP + L-Aspartate <=> ADP + 4-Phospho-L-aspartate (R00480, EC 2.7.2.4). Catalysed by aspartate kinase: BDL_3304.
Step 2: 4-Phospho-L-aspartate => L-Aspartate 4-semialdehyde. L-Aspartate 4-semialdehyde + Orthophosphate + NADP+ <=> 4-Phospho-L-aspartate + NADPH + H+ (R02291, EC 1.2.1.11). Catalysed by aspartate-semialdehyde dehydrogenase: asd (BDL_5056).
Step 3: L-Aspartate 4-semialdehyde => (2S,4S)-4-Hydroxy-2,3,4,5-tetrahydrodipicolinate. L-Aspartate 4-semialdehyde + Pyruvate <=> (2S,4S)-4-Hydroxy-2,3,4,5-tetrahydrodipicolinate + H2O (R10147, EC 4.3.3.7). Catalysed by 4-hydroxy-tetrahydrodipicolinate synthase: BDL_1086, dapA (BDL_1635), dapA (BDL_3231).
Step 4: (2S,4S)-4-Hydroxy-2,3,4,5-tetrahydrodipicolinate => 2,3,4,5-Tetrahydrodipicolinate. 2,3,4,5-Tetrahydrodipicolinate + NAD+ + H2O <=> (2S,4S)-4-Hydroxy-2,3,4,5-tetrahydrodipicolinate + NADH + H+ (R04198, EC 1.17.1.8). Catalysed by 4-hydroxy-tetrahydrodipicolinate reductase: dapB (BDL_2499). Alternatively: 2,3,4,5-Tetrahydrodipicolinate + NADP+ + H2O <=> (2S,4S)-4-Hydroxy-2,3,4,5-tetrahydrodipicolinate + NADPH + H+ (R04199, EC 1.17.1.8). Catalysed by 4-hydroxy-tetrahydrodipicolinate reductase: dapB.
Step 5: 2,3,4,5-Tetrahydrodipicolinate => N-Succinyl-2-L-amino-6-oxoheptanedioate. Succinyl-CoA + 2,3,4,5-Tetrahydrodipicolinate + H2O <=> CoA + N-Succinyl-2-L-amino-6-oxoheptanedioate (R04365, EC 2.3.1.117). Catalysed by 2,3,4,5-tetrahydropyridine-2,6-dicarboxylate N-succinyltransferase: dapD (BDL_3378).
Step 6: N-Succinyl-2-L-amino-6-oxoheptanedioate <=> N-Succinyl-LL-2,6-diaminoheptanedioate. N-Succinyl-LL-2,6-diaminoheptanedioate + 2-Oxoglutarate <=> N-Succinyl-2-L-amino-6-oxoheptanedioate + L-Glutamate (R04475, EC 2.6.1.17). Catalysed by acetylornithine/N-succinyldiaminopimelate aminotransferase: argD (BDL_1096); N-succinyldiaminopimelate aminotransferase: dapC (BDL_3379).
Step 7: N-Succinyl-LL-2,6-diaminoheptanedioate => LL-2,6-Diaminoheptanedioate. N-Succinyl-LL-2,6-diaminoheptanedioate + H2O <=> Succinate + LL-2,6-Diaminoheptanedioate (R02734, EC 3.5.1.18). Catalysed by succinyl-diaminopimelate desuccinylase: dapE (BDL_3376).
Step 8: LL-2,6-Diaminoheptanedioate <=> meso-2,6-Diaminoheptanedioate (R02735, EC 5.1.1.7). Catalysed by diaminopimelate epimerase: dapF (BDL_1781).
Step 9: meso-2,6-Diaminoheptanedioate => L-Lysine. meso-2,6-Diaminoheptanedioate <=> L-Lysine + CO2 (R00451, EC 4.1.1.20). Catalysed by diaminopimelate decarboxylase: BDL_1494, lysA (BDL_2220), BDL_6203.

Further reactions
* 2-Oxoadipate <=> L-2-Aminoadipate. L-2-Aminoadipate + 2-Oxoglutarate <=> 2-Oxoadipate + L-Glutamate (R01939, EC 2.6.1.39). Catalysed by 2-aminoadipate transaminase: BDL_4774, BDL_950.
* meso-2,6-Diaminoheptanedioate => UDP-N-acetylmuramoyl-L-alanyl-gamma-D-glutamyl-meso-2,6-diaminopimelate. ATP + UDP-N-acetylmuramoyl-L-alanyl-D-glutamate + meso-2,6-Diaminoheptanedioate <=> ADP + Orthophosphate + UDP-N-acetylmuramoyl-L-alanyl-gamma-D-glutamyl-meso-2,6-diaminopimelate (R02788, EC 6.3.2.13). Catalysed by UDP-N-acetylmuramoyl-L-alanyl-D-glutamate--2,6-diaminopimelate ligase: murE (BDL_2391).
* UDP-N-acetylmuramoyl-L-alanyl-gamma-D-glutamyl-meso-2,6-diaminopimelate => UDP-N-acetylmuramoyl-L-alanyl-D-glutamyl-6-carboxy-L-lysyl-D-alanyl-D-alanine. ATP + UDP-N-acetylmuramoyl-L-alanyl-gamma-D-glutamyl-meso-2,6-diaminopimelate + D-Alanyl-D-alanine <=> ADP + Orthophosphate + UDP-N-acetylmuramoyl-L-alanyl-D-glutamyl-6-carboxy-L-lysyl-D-alanyl-D-alanine (R04617, EC 6.3.2.10). Catalysed by UDP-N-acetylmuramoyl-tripeptide--D-alanyl-D-alanine ligase: murF (BDL_2392).
* L-Homoserine <=> L-Aspartate 4-semialdehyde. L-Homoserine + NAD+ <=> L-Aspartate 4-semialdehyde + NADH + H+ (R01773, EC 1.1.1.3). Catalysed by homoserine dehydrogenase: BDL_25.
* L-Homoserine <=> L-Aspartate 4-semialdehyde. L-Homoserine + NADP+ <=> L-Aspartate 4-semialdehyde + NADPH + H+ (R01775, EC 1.1.1.3). Catalysed by homoserine dehydrogenase: BDL_25.

Compounds on the reference map, across all species
Acetyl-CoA; 2-Oxoglutarate; L-Lysine; L-Aspartate; L-Homoserine; 2-Oxoadipate; L-Aspartate 4-semialdehyde; N6-(L-1,3-Dicarboxypropyl)-L-lysine; LL-2,6-Diaminoheptanedioate; meso-2,6-Diaminoheptanedioate; L-2-Aminoadipate; (R)-2-Hydroxybutane-1,2,4-tricarboxylate; 4-Phospho-L-aspartate; L-2-Amino-6-oxoheptanedioate; 2,3,4,5-Tetrahydrodipicolinate; (Z)-But-1-ene-1,2,4-tricarboxylate; L-2-Aminoadipate 6-semialdehyde; N6-Acetyl-LL-2,6-diaminoheptanedioate; N-Succinyl-LL-2,6-diaminoheptanedioate; N-Succinyl-2-L-amino-6-oxoheptanedioate; UDP-N-acetylmuramoyl-L-alanyl-gamma-D-glutamyl-meso-2,6-diaminopimelate; UDP-N-acetylmuramoyl-L-alanyl-D-glutamyl-6-carboxy-L-lysyl-D-alanyl-D-alanine; alpha-Aminoadipoyl-S-acyl enzyme; N-Acetyl-L-2-amino-6-oxopimelate; L-2-Aminoadipate adenylate; Homoisocitrate; L-Pyrrolysine; LysW-gamma-L-alpha-aminoadipate; LysW-gamma-L-alpha-aminoadipyl 6-phosphate; LysW-gamma-L-alpha-aminoadipate 6-semialdehyde; LysW-gamma-L-lysine; (2S,4S)-4-Hydroxy-2,3,4,5-tetrahydrodipicolinate; (2R,3R)-3-Methylornithine; (2R,3R)-3-Methylornithinyl-N6-lysine; (2R,3R)-3-Methylglutamyl-5-semialdehyde-N6-lysine

Modules complete in this genome
* Lysine biosynthesis, succinyl-DAP pathway, aspartate => lysine (M00016)

Related pathways
* Glycolysis / Gluconeogenesis; Citrate cycle (TCA cycle); Alanine, aspartate and glutamate metabolism; Glycine, serine and threonine metabolism; Lysine degradation; Peptidoglycan biosynthesis; Pyruvate metabolism
